A KEGG organism pathway
Organism: Mycolicibacterium smegmatis MC2 155 (Prokaryotes > Bacteria > Actinomycetota > Mycolicibacterium) (part 10 of 10)
Projected from a reference pathway through KEGG orthologs, so not all of it need apply to this organism.

Further reactions
UDP-N-acetylmuramoyl-L-alanine <=> UDP-N-acetylmuramoyl-L-alanyl-D-glutamate. ATP + UDP-N-acetylmuramoyl-L-alanine + D-Glutamate <=> ADP + Orthophosphate + UDP-N-acetylmuramoyl-L-alanyl-D-glutamate (R02783, EC 6.3.2.9). Catalysed by UDP-N-acetylmuramoylalanine--D-glutamate ligase: murD (MSMEI_4129).
UDP-N-acetylmuramoyl-L-alanyl-gamma-D-glutamyl-L-lysine <=> UDPMurNAc(oyl-L-Ala-D-gamma-Glu-L-Lys-D-Ala-D-Ala). ATP + UDP-N-acetylmuramoyl-L-alanyl-gamma-D-glutamyl-L-lysine + D-Alanyl-D-alanine <=> ADP + Orthophosphate + UDPMurNAc(oyl-L-Ala-D-gamma-Glu-L-Lys-D-Ala-D-Ala) (R04573, EC 6.3.2.10). Catalysed by UDP-N-acetylmuramoyl-tripeptide--D-alanyl-D-alanine ligase: murF.
UDPMurNAc(oyl-L-Ala-D-gamma-Glu-L-Lys-D-Ala-D-Ala) <=> MurAc(oyl-L-Ala-D-gamma-Glu-L-Lys-D-Ala-D-Ala)-diphospho-undecaprenol. UDPMurNAc(oyl-L-Ala-D-gamma-Glu-L-Lys-D-Ala-D-Ala) + di-trans,poly-cis-Undecaprenyl phosphate <=> UMP + MurAc(oyl-L-Ala-D-gamma-Glu-L-Lys-D-Ala-D-Ala)-diphospho-undecaprenol (R05629, EC 2.7.8.13). Catalysed by phospho-N-acetylmuramoyl-pentapeptide-transferase: mraY.
MurAc(oyl-L-Ala-D-gamma-Glu-L-Lys-D-Ala-D-Ala)-diphospho-undecaprenol <=> Undecaprenyl-diphospho-N-acetylmuramoyl-(N-acetylglucosamine)-L-alanyl-gamma-D-glutamyl-L-lysyl-D-alanyl-D-alanine. MurAc(oyl-L-Ala-D-gamma-Glu-L-Lys-D-Ala-D-Ala)-diphospho-undecaprenol + UDP-N-acetyl-alpha-D-glucosamine <=> Undecaprenyl-diphospho-N-acetylmuramoyl-(N-acetylglucosamine)-L-alanyl-gamma-D-glutamyl-L-lysyl-D-alanyl-D-alanine + UDP (R05662, EC 2.4.1.227). Catalysed by UDP-N-acetylglucosamine--N-acetylmuramyl-(pentapeptide) pyrophosphoryl-undecaprenol N-acetylglucosamine transferase: murG.
Undecaprenyl-diphospho-N-acetylmuramoyl-(N-acetylglucosamine)-L-alanyl-gamma-D-glutamyl-L-lysyl-D-alanyl-D-alanine <=> Undecaprenyl-diphospho-N-acetylmuramoyl-(N-acetylglucosamine)-L-alanyl-D-isoglutaminyl-L-lysyl-D-alanyl-D-alanine. ATP + Undecaprenyl-diphospho-N-acetylmuramoyl-(N-acetylglucosamine)-L-alanyl-gamma-D-glutamyl-L-lysyl-D-alanyl-D-alanine + Ammonia <=> ADP + Orthophosphate + Undecaprenyl-diphospho-N-acetylmuramoyl-(N-acetylglucosamine)-L-alanyl-D-isoglutaminyl-L-lysyl-D-alanyl-D-alanine (R05030, EC 6.3.5.13). Catalysed by lipid II isoglutaminyl synthase (glutamine-hydrolysing): cobQ2 (MSMEI_6113); lipid II isoglutaminyl synthase (glutamine-hydrolysing): MSMEI_6112.
XTP <=> Xanthosine 5'-phosphate. XTP + H2O <=> Xanthosine 5'-phosphate + Diphosphate (R02720, EC 3.6.1.66). Catalysed by XTP/dITP diphosphohydrolase: MSMEI_4773.
5-Hydroxyindoleacetaldehyde <=> Serotonin. Serotonin + H2O + Oxygen <=> 5-Hydroxyindoleacetaldehyde + Ammonia + Hydrogen peroxide (R02908, EC 1.4.3.4). Catalysed by monoamine oxidase: aofH.
Pantetheine <=> Pantetheine 4'-phosphate. ATP + Pantetheine <=> ADP + Pantetheine 4'-phosphate (R02971, EC 2.7.1.33). Catalysed by type I pantothenate kinase: coaA; type III pantothenate kinase: coaX.
UDP-N-acetylmuramoyl-L-alanine <=> UDP-N-acetylmuramate. ATP + UDP-N-acetylmuramate + L-Alanine <=> ADP + Orthophosphate + UDP-N-acetylmuramoyl-L-alanine (R03193, EC 6.3.2.8). Catalysed by UDP-N-acetylmuramate--alanine ligase: murC (MSMEI_4126).
O-Acetyl-L-homoserine <=> L-Cystathionine. O-Acetyl-L-homoserine + L-Cysteine <=> L-Cystathionine + Acetate (R03217, EC 2.5.1.48). Catalysed by cystathionine gamma-synthase: metB.
4-Trimethylammoniobutanal <=> 4-Trimethylammoniobutanoate. 4-Trimethylammoniobutanal + NAD+ + H2O <=> 4-Trimethylammoniobutanoate + NADH + H+ (R03283, EC 1.2.1.3). Catalysed by aldehyde dehydrogenase (NAD+): MSMEI_0302, MSMEI_0320, MSMEI_0442, aldA, MSMEI_2807, MSMEI_4675.
2-Carboxy-2,5-dihydro-5-oxofuran-2-acetate <=> 3-Carboxy-cis,cis-muconate (R03307, EC 5.5.1.2). Catalysed by 3-carboxy-cis,cis-muconate cycloisomerase: MSMEI_2541.
3-Carboxy-cis,cis-muconate <=> 3,4-Dihydroxybenzoate. 3,4-Dihydroxybenzoate + Oxygen <=> 3-Carboxy-cis,cis-muconate (R01631, EC 1.13.11.3). Catalysed by protocatechuate 3,4-dioxygenase, alpha subunit: MSMEI_2540; protocatechuate 3,4-dioxygenase, beta subunit: MSMEI_2539.
3-(2,3-Dihydroxyphenyl)propanoate <=> 2-Hydroxy-6-oxonona-2,4-diene-1,9-dioate. 3-(2,3-Dihydroxyphenyl)propanoate + Oxygen <=> 2-Hydroxy-6-oxonona-2,4-diene-1,9-dioate (R04376, EC 1.13.11.16). Catalysed by 2,3-dihydroxyphenylpropionate 1,2-dioxygenase: MSMEI_4740.
2-Carboxy-2,5-dihydro-5-oxofuran-2-acetate <=> 2-Oxo-2,3-dihydrofuran-5-acetate. 2-Carboxy-2,5-dihydro-5-oxofuran-2-acetate <=> 2-Oxo-2,3-dihydrofuran-5-acetate + CO2 (R03470, EC 4.1.1.44). Catalysed by 4-carboxymuconolactone decarboxylase: MSMEI_2470, MSMEI_2542, MSMEI_4715, MSMEI_5657, MSMEI_5697, MSMEI_5993, MSMEI_6361, MSMEI_6614.
3'-AMP <=> Adenosine. 3'-AMP + H2O <=> Adenosine + Orthophosphate (R01562, EC 3.1.3.6). Catalysed by 5'/3'-nucleotidase: MSMEI_6639.
3'-UMP <=> Uridine. 3'-UMP + H2O <=> Uridine + Orthophosphate (R01877, EC 3.1.3.6). Catalysed by 5'/3'-nucleotidase: MSMEI_6639.
Cyanate <=> Carbamate. Cyanate + H+ + HCO3- <=> CO2 + Carbamate (R03546, EC 4.2.1.104). Catalysed by cyanate lyase: MSMEI_5213.
Carbamate <=> Carbamoyl phosphate. ATP + Carbamate <=> ADP + Carbamoyl phosphate (R01395, EC 6.3.5.5). Catalysed by carbamoyl-phosphate synthase large subunit: carB; carbamoyl-phosphate synthase small subunit: carA.
D-Allose 6-phosphate <=> D-Allulose 6-phosphate (R09030, EC 5.3.1.6). Catalysed by ribose 5-phosphate isomerase B: MSMEI_3188, MSMEI_4566, MSMEI_6604.
L-Selenocysteine <=> L-Alanine + Hydrogen selenide. L-Selenocysteine + Reduced acceptor <=> Hydrogen selenide + L-Alanine + Acceptor (R03599, EC 4.4.1.16). Catalysed by cysteine desulfurase / selenocysteine lyase: csd (MSMEI_3046), MSMEI_4425.
Hydrogen selenide <=> Selenophosphoric acid. ATP + Hydrogen selenide + H2O <=> AMP + Selenophosphoric acid + Orthophosphate (R03595, EC 2.7.9.3). Catalysed by selenide, water dikinase: MSMEI_1812.
Selenophosphoric acid <=> L-Selenocysteinyl-tRNA(Sec). L-Seryl-tRNA(Sec) + Selenophosphoric acid <=> L-Selenocysteinyl-tRNA(Sec) + Orthophosphate (R08219, EC 2.9.1.1). Catalysed by L-seryl-tRNA(Ser) seleniumtransferase: MSMEI_1811.
Aminoacetone <=> Methylglyoxal. Aminoacetone + H2O + Oxygen <=> Methylglyoxal + Ammonia + Hydrogen peroxide (R02529, EC 1.4.3.21, 1.4.3.4). Catalysed by monoamine oxidase: aofH; primary-amine oxidase: MSMEI_2467, MSMEI_3757.
Phylloquinone <=> Phylloquinol. Phylloquinone + NADH + H+ <=> Phylloquinol + NAD+ (R03816, EC 1.6.5.2). Catalysed by NAD(P)H dehydrogenase (quinone): MSMEI_0277, MSMEI_5413; NAD(P)H dehydrogenase (quinone): MSMEI_2315, MSMEI_4079.
Glutaminyl-tRNA <=> L-Glutamyl-tRNA(Gln). Glutaminyl-tRNA + L-Glutamate + Orthophosphate + ADP <=> L-Glutamyl-tRNA(Gln) + L-Glutamine + ATP + H2O (R03905, EC 6.3.5.7). Catalysed by aspartyl-tRNA(Asn)/glutamyl-tRNA(Gln) amidotransferase subunit A: MSMEI_1056, amiD (MSMEI_1058), gatA (MSMEI_2305), MSMEI_2437, MSMEI_3876, MSMEI_3964; aspartyl-tRNA(Asn)/glutamyl-tRNA(Gln) amidotransferase subunit B: gatB (MSMEI_2307); aspartyl-tRNA(Asn)/glutamyl-tRNA(Gln) amidotransferase subunit C: gatC (MSMEI_2304).
3'-CMP <=> Cytidine. 3'-CMP + H2O <=> Cytidine + Orthophosphate (R02370, EC 3.1.3.6). Catalysed by 5'/3'-nucleotidase: MSMEI_6639.
3-Hydroxyisovaleryl-CoA <=> 3-Methylcrotonyl-CoA. 3-Hydroxyisovaleryl-CoA <=> 3-Methylcrotonyl-CoA + H2O (R04137, EC 4.2.1.17). Catalysed by enoyl-CoA hydratase: echA17, echA12, MSMEI_4592, echA8; 3-hydroxyacyl-CoA dehydrogenase / enoyl-CoA hydratase / 3-hydroxybutyryl-CoA epimerase: fadB.
alpha-D-Galactosyl-(1->4)-beta-D-galactosyl-(1->4)-beta-D-glucosyl-(1<->1)-ceramide <=> Lactosylceramide. alpha-D-Galactosyl-(1->4)-beta-D-galactosyl-(1->4)-beta-D-glucosyl-(1<->1)-ceramide + H2O <=> D-Galactose + Lactosylceramide (R03618, EC 3.2.1.22). Catalysed by alpha-galactosidase: MSMEI_0501.
(2S,3S)-3-Hydroxy-2-methylbutanoyl-CoA <=> 2-Methylacetoacetyl-CoA. (2S,3S)-3-Hydroxy-2-methylbutanoyl-CoA + NAD+ <=> 2-Methylacetoacetyl-CoA + NADH + H+ (R04203, EC 1.1.1.35). Catalysed by 3-hydroxyacyl-CoA dehydrogenase / enoyl-CoA hydratase / 3-hydroxybutyryl-CoA epimerase: fadB.
(2S,3S)-3-Hydroxy-2-methylbutanoyl-CoA <=> 2-Methylbut-2-enoyl-CoA. (2S,3S)-3-Hydroxy-2-methylbutanoyl-CoA <=> 2-Methylbut-2-enoyl-CoA + H2O (R04204, EC 4.2.1.17). Catalysed by enoyl-CoA hydratase: echA17, echA12, MSMEI_4592, echA8; 3-hydroxyacyl-CoA dehydrogenase / enoyl-CoA hydratase / 3-hydroxybutyryl-CoA epimerase: fadB.
2-Methylbut-2-enoyl-CoA <=> (S)-2-Methylbutanoyl-CoA. (S)-2-Methylbutanoyl-CoA + Acceptor <=> 2-Methylbut-2-enoyl-CoA + Reduced acceptor (R03172, EC 1.3.8.5, 1.3.8.7). Catalysed by acyl-CoA dehydrogenase: MSMEI_0098, MSMEI_0516, MSMEI_0650, MSMEI_2025, fadE23, MSMEI_2804, MSMEI_3313, MSMEI_3977, MSMEI_4702, MSMEI_4708, MSMEI_4712, fadE13; short-chain 2-methylacyl-CoA dehydrogenase: MSMEI_4598.
4-Hydroxyphenylethanol <=> 4-Hydroxyphenylacetaldehyde. 4-Hydroxyphenylethanol + NAD+ <=> 4-Hydroxyphenylacetaldehyde + NADH + H+ (R04304, EC 1.1.1.90). Catalysed by aryl-alcohol dehydrogenase: MSMEI_1988, MSMEI_3944.
Cortolone <=> Tetrahydrocortisone. Cortolone + NAD+ <=> Tetrahydrocortisone + NADH + H+ (R04831, EC 1.1.1.53). Catalysed by 3alpha(or 20beta)-hydroxysteroid dehydrogenase: fabG3 (MSMEI_2417), MSMEI_2506, fabG3 (MSMEI_3435).
Cortol <=> Urocortisol. Cortol + NAD+ <=> Urocortisol + NADH + H+ (R04834, EC 1.1.1.53). Catalysed by 3alpha(or 20beta)-hydroxysteroid dehydrogenase: fabG3, MSMEI_2506.
Pregnanediol <=> Pregnanolone. Pregnanediol + NAD+ <=> Pregnanolone + NADH + H+ (R04847, EC 1.1.1.53). Catalysed by 3alpha(or 20beta)-hydroxysteroid dehydrogenase: fabG3, MSMEI_2506.
3-(3-Hydroxyphenyl)propanoic acid <=> 3-(2,3-Dihydroxyphenyl)propanoate. 3-(3-Hydroxyphenyl)propanoic acid + Oxygen + NADH + H+ <=> 3-(2,3-Dihydroxyphenyl)propanoate + H2O + NAD+ (R06786, EC 1.14.13.127). Catalysed by 3-(3-hydroxy-phenyl)propionate hydroxylase: MSMEI_4741.
Phenylpropanoate <=> cis-3-(Carboxy-ethyl)-3,5-cyclo-hexadiene-1,2-diol. Phenylpropanoate + Oxygen + NADH + H+ <=> cis-3-(Carboxy-ethyl)-3,5-cyclo-hexadiene-1,2-diol + NAD+ (R06782, EC 1.14.12.19). Catalysed by 3-phenylpropionate/trans-cinnamate dioxygenase ferredoxin reductase component: MSMEI_1424, MSMEI_3512; 3-phenylpropionate/trans-cinnamate dioxygenase ferredoxin component: MSMEI_1426.
5-Hydroxyindoleacetaldehyde <=> 5-Hydroxyindoleacetate. 5-Hydroxyindoleacetaldehyde + NAD+ + H2O <=> 5-Hydroxyindoleacetate + H+ + NADH (R04903, EC 1.2.1.3). Catalysed by aldehyde dehydrogenase (NAD+): MSMEI_0302, MSMEI_0320, MSMEI_0442, aldA, MSMEI_2807, MSMEI_4675.
5-Hydroxykynurenamine <=> 4,6-Dihydroxyquinoline. 5-Hydroxykynurenamine + H2O + Oxygen <=> 4,6-Dihydroxyquinoline + Ammonia + Hydrogen peroxide + H2O (R04908, EC 1.4.3.4). Catalysed by monoamine oxidase: aofH.
Se-Methyl-L-selenocysteine <=> Methaneselenol. Se-Methyl-L-selenocysteine + H2O <=> Pyruvate + Ammonia + Methaneselenol (R09366, EC 4.4.1.1). Catalysed by cystathionine gamma-lyase: MSMEI_2334.
L-Selenocysteine <=> L-Selenocystathionine. O-Phosphorylhomoserine + L-Selenocysteine <=> L-Selenocystathionine + Orthophosphate (R04944, EC 2.5.1.48). Catalysed by cystathionine gamma-synthase: metB.
Selenohomocysteine <=> L-Selenomethionine. Selenohomocysteine + 5-Methyltetrahydropteroyltri-L-glutamate <=> L-Selenomethionine + Tetrahydropteroyltri-L-glutamate (R09365, EC 2.1.1.13, 2.1.1.14). Catalysed by 5-methyltetrahydrofolate--homocysteine methyltransferase: MSMEI_4087; 5-methyltetrahydropteroyltriglutamate--homocysteine methyltransferase: metE.
L-Selenomethionine <=> Methaneselenol. L-Selenomethionine + H2O <=> Methaneselenol + Ammonia + 2-Oxobutanoate (R04770, EC 4.4.1.1). Catalysed by cystathionine gamma-lyase: MSMEI_2334.
L-Selenomethionine <=> Selenomethionyl-tRNA(Met). ATP + L-Selenomethionine + tRNA(Met) <=> AMP + Diphosphate + Selenomethionyl-tRNA(Met) (R04773, EC 6.1.1.10). Catalysed by methionyl-tRNA synthetase: metG (MSMEI_5291).
L-Selenocysteine <=> L-Selenocystathionine. O-Succinyl-L-homoserine + L-Selenocysteine <=> L-Selenocystathionine + Succinate (R04946, EC 2.5.1.48). Catalysed by cystathionine gamma-synthase: metB.
Guanosine 3'-phosphate <=> Guanosine. Guanosine 3'-phosphate + H2O <=> Guanosine + Orthophosphate (R02148, EC 3.1.3.6). Catalysed by 5'/3'-nucleotidase: MSMEI_6639.
Ethanol <=> Acetaldehyde. Ethanol + 2 Ferricytochrome c <=> 2 Ferrocytochrome c + Acetaldehyde + 2 H+ (R05198, EC 1.1.2.8). Catalysed by alcohol dehydrogenase (cytochrome c): MSMEI_3638.
trans-3-Chloroacrylic acid <=> trans-3-Chloroallyl aldehyde. trans-3-Chloroallyl aldehyde + H2O <=> trans-3-Chloroacrylic acid + 2 H+ (R05237, EC 1.2.1.3). Catalysed by aldehyde dehydrogenase (NAD+): MSMEI_0302, MSMEI_0320, MSMEI_0442, aldA, MSMEI_2807, MSMEI_4675.
trans-3-Chloroallyl aldehyde <=> trans-3-Chloro-2-propene-1-ol. trans-3-Chloro-2-propene-1-ol + NAD+ <=> trans-3-Chloroallyl aldehyde + NADH + H+ (R05233, EC 1.1.1.1). Catalysed by alcohol dehydrogenase: MSMEI_6652; S-(hydroxymethyl)glutathione dehydrogenase / alcohol dehydrogenase: adhB; acetaldehyde dehydrogenase / alcohol dehydrogenase: MSMEI_0269; alcohol dehydrogenase, propanol-preferring: MSMEI_2001, adhA, MSMEI_3826, MSMEI_6651.
trans-3-Chloro-2-propene-1-ol <=> trans-1,3-Dichloropropene. trans-1,3-Dichloropropene + H2O <=> trans-3-Chloro-2-propene-1-ol + Hydrochloric acid (R05367, EC 3.8.1.5). Catalysed by haloalkane dehalogenase: dhmA1 (MSMEI_6149), dhaA (MSMEI_6656).
cis-3-Chloroacrylic acid <=> cis-3-Chloroallyl aldehyde. cis-3-Chloroallyl aldehyde + H2O <=> cis-3-Chloroacrylic acid + 2 H+ (R05238, EC 1.2.1.3). Catalysed by aldehyde dehydrogenase (NAD+): MSMEI_0302, MSMEI_0320, MSMEI_0442, aldA, MSMEI_2807, MSMEI_4675.
cis-3-Chloroallyl aldehyde <=> cis-3-Chloro-2-propene-1-ol. cis-3-Chloro-2-propene-1-ol + NAD+ <=> cis-3-Chloroallyl aldehyde + NADH + H+ (R05234, EC 1.1.1.1). Catalysed by alcohol dehydrogenase: MSMEI_6652; S-(hydroxymethyl)glutathione dehydrogenase / alcohol dehydrogenase: adhB; acetaldehyde dehydrogenase / alcohol dehydrogenase: MSMEI_0269; alcohol dehydrogenase, propanol-preferring: MSMEI_2001, adhA, MSMEI_3826, MSMEI_6651.
cis-3-Chloro-2-propene-1-ol <=> cis-1,3-Dichloropropene. cis-1,3-Dichloropropene + H2O <=> cis-3-Chloro-2-propene-1-ol + Hydrochloric acid (R05368, EC 3.8.1.5). Catalysed by haloalkane dehalogenase: dhmA1, dhaA.
Chloroacetic acid <=> Chloroacetaldehyde. Chloroacetaldehyde + NAD+ + H2O <=> Chloroacetic acid + NADH + H+ (R05286, EC 1.2.1.3). Catalysed by aldehyde dehydrogenase (NAD+): MSMEI_0302, MSMEI_0320, MSMEI_0442, aldA, MSMEI_2807, MSMEI_4675.
Chloroacetaldehyde <=> 2-Chloroethanol. 2-Chloroethanol + 2 Ferricytochrome c <=> Chloroacetaldehyde + 2 Ferrocytochrome c + 2 H+ (R05285, EC 1.1.2.8). Catalysed by alcohol dehydrogenase (cytochrome c): MSMEI_3638.
2-Chloroethanol <=> 1,2-Dichloroethane. 1,2-Dichloroethane + H2O <=> 2-Chloroethanol + Hydrochloric acid (R05284, EC 3.8.1.5). Catalysed by haloalkane dehalogenase: dhmA1, dhaA.
Chloroacetic acid <=> Glycolate. Chloroacetic acid + H2O <=> Glycolate + Hydrochloric acid (R05287, EC 3.8.1.2, 3.8.1.3). Catalysed by 2-haloacid dehalogenase: MSMEI_0112, MSMEI_3369, MSMEI_3961; haloacetate dehalogenase: MSMEI_1940, MSMEI_6526.
Adipyl-CoA <=> 5-Carboxy-2-pentenoyl-CoA. Adipyl-CoA + FAD <=> 5-Carboxy-2-pentenoyl-CoA + FADH2 (R06943, EC 1.3.99.-). Catalysed by acyl-CoA dehydrogenase: MSMEI_2153.
2-Chloromaleylacetate <=> 2-Maleylacetate. 2-Chloromaleylacetate + NADH <=> 2-Maleylacetate + NAD+ + Cl- (R05355, EC 1.3.1.32). Catalysed by maleylacetate reductase: MSMEI_6530.
cis-2-Chloro-4-carboxymethylenebut-2-en-1,4-olide <=> 2-Chloromaleylacetate. cis-2-Chloro-4-carboxymethylenebut-2-en-1,4-olide + H2O <=> 2-Chloromaleylacetate (R05511, EC 3.1.1.45). Catalysed by carboxymethylenebutenolidase: MSMEI_2383, MSMEI_2605, MSMEI_3477.
D-Galactarate <=> 5-Dehydro-4-deoxy-D-glucarate. D-Galactarate <=> 5-Dehydro-4-deoxy-D-glucarate + H2O (R05608, EC 4.2.1.42). Catalysed by L-talarate/galactarate dehydratase: MSMEI_0122.
Cobalt-precorrin 3 <=> Cobalt-precorrin 4. Cobalt-precorrin 3 + S-Adenosyl-L-methionine <=> Cobalt-precorrin 4 + S-Adenosyl-L-homocysteine (R05809, EC 2.1.1.131). Catalysed by precorrin-2 C20-methyltransferase / precorrin-3B C17-methyltransferase: cobIJ.
L-Allothreonine <=> Glycine. L-Allothreonine <=> Glycine + Acetaldehyde (R06171, EC 4.1.2.48). Catalysed by threonine aldolase: MSMEI_4344.
(R,R)-Tartaric acid <=> 2-Hydroxy-3-oxosuccinate. (R,R)-Tartaric acid + NAD+ <=> 2-Hydroxy-3-oxosuccinate + NADH + H+ (R06180, EC 1.1.1.93). Catalysed by tartrate dehydrogenase/decarboxylase / D-malate dehydrogenase: MSMEI_1942.
D-Arabitol <=> D-Xylulose. D-Arabitol + NADP+ <=> D-Xylulose + NADPH + H+ (R07143, EC 1.1.1.287). Catalysed by D-arabinitol dehydrogenase (NADP+): MSMEI_1331.
D-Arabitol <=> D-Ribulose. D-Arabitol + NADP+ <=> D-Ribulose + NADPH + H+ (R07144, EC 1.1.1.287). Catalysed by D-arabinitol dehydrogenase (NADP+): MSMEI_1331.
2-Fluorobenzoate <=> 2-Fluorocyclohexadiene-cis,cis-1,2-diol-1-carboxylate. 2-Fluorobenzoate + NADH + H+ + Oxygen <=> 2-Fluorocyclohexadiene-cis,cis-1,2-diol-1-carboxylate + NAD+ (R08100, EC 1.14.12.10). Catalysed by benzoate/toluate 1,2-dioxygenase subunit alpha: MSMEI_1868; benzoate/toluate 1,2-dioxygenase subunit beta: MSMEI_1867; benzoate/toluate 1,2-dioxygenase reductase component: MSMEI_1866.
3-Fluorobenzoate <=> 5-Fluorocyclohexadiene-cis,cis-1,2-diol-1-carboxylate. 3-Fluorobenzoate + NADH + H+ + Oxygen <=> 5-Fluorocyclohexadiene-cis,cis-1,2-diol-1-carboxylate + NAD+ (R08109, EC 1.14.12.10). Catalysed by benzoate/toluate 1,2-dioxygenase subunit alpha: MSMEI_1868; benzoate/toluate 1,2-dioxygenase subunit beta: MSMEI_1867; benzoate/toluate 1,2-dioxygenase reductase component: MSMEI_1866.
4-Fluorocatechol <=> 3-Fluoro-cis,cis-muconate. 4-Fluorocatechol + Oxygen <=> 3-Fluoro-cis,cis-muconate (R08115, EC 1.13.11.1). Catalysed by catechol 1,2-dioxygenase: MSMEI_1871.
4-Fluoromuconolactone <=> 2-Maleylacetate. 4-Fluoromuconolactone + H2O <=> 2-Maleylacetate + Hydrofluoric acid (R08121, EC 3.1.1.45). Catalysed by carboxymethylenebutenolidase: MSMEI_2383, MSMEI_2605, MSMEI_3477.
4-Fluorobenzoate <=> 4-Fluorocyclohexadiene-cis,cis-1,2-diol-1-carboxylate. 4-Fluorobenzoate + NADH + H+ + Oxygen <=> 4-Fluorocyclohexadiene-cis,cis-1,2-diol-1-carboxylate + NAD+ (R08110, EC 1.14.12.10). Catalysed by benzoate/toluate 1,2-dioxygenase subunit alpha: MSMEI_1868; benzoate/toluate 1,2-dioxygenase subunit beta: MSMEI_1867; benzoate/toluate 1,2-dioxygenase reductase component: MSMEI_1866.
1D-chiro-Inositol <=> 1-Keto-D-chiro-inositol. 1D-chiro-Inositol + NAD+ <=> 1-Keto-D-chiro-inositol + NADH + H+ (R09951, EC 1.1.1.369). Catalysed by myo-inositol 2-dehydrogenase / D-chiro-inositol 1-dehydrogenase: MSMEI_4532, MSMEI_4547.
Linamarin <=> Acetone cyanohydrin. Linamarin + H2O <=> Acetone cyanohydrin + beta-D-Glucose (R10040, EC 3.2.1.21). Catalysed by beta-glucosidase: MSMEI_2496; beta-glucosidase: MSMEI_5010.
Biotin sulfoxide <=> Biotin. Biotin sulfoxide + NADPH + H+ <=> Biotin + NADP+ + H2O (R10127, EC 1.-.-.-). Catalysed by biotin/methionine sulfoxide reductase: bisC (MSMEI_2671).
Propane <=> Propan-2-ol. Propane + NADH + H+ + Oxygen <=> Propan-2-ol + NAD+ + H2O (R10702, EC 1.14.13.227). Catalysed by propane 2-monooxygenase large subunit: MSMEI_1927; propane 2-monooxygenase small subunit: MSMEI_1929; propane monooxygenase reductase component: MSMEI_1928; propane monooxygenase coupling protein: MSMEI_1930.
Propan-2-ol <=> Acetone. Propan-2-ol + NAD+ <=> Acetone + NADH + H+ (R10703, EC 1.1.1.-). Catalysed by NAD+-dependent secondary alcohol dehydrogenase Adh1: MSMEI_1933.
(S)-2-Aminobutanoate <=> 2-Oxobutanoate. (S)-2-Aminobutanoate + 2-Oxoglutarate <=> 2-Oxobutanoate + L-Glutamate (R10991, EC 2.6.1.42). Catalysed by branched-chain amino acid aminotransferase: ilvE.
(S)-2-Aminobutanoate <=> gamma-L-Glutamyl-L-2-aminobutyrate. ATP + L-Glutamate + (S)-2-Aminobutanoate <=> ADP + Orthophosphate + gamma-L-Glutamyl-L-2-aminobutyrate (R10993, EC 6.3.2.2). Catalysed by glutamate---cysteine ligase: gshA.
Oxamate <=> Oxalate. Oxamate + H2O <=> Oxalate + Ammonia (R11617, EC 3.5.1.126). Catalysed by oxamate amidohydrolase: MSMEI_1576.
Triacylated phosphatidyl-myo-inositol tetramannoside <=> Triacylated phosphatidyl-myo-inositol pentamannoside. beta-D-Mannosylphosphodecaprenol + Triacylated phosphatidyl-myo-inositol tetramannoside <=> Decaprenol phosphate + Triacylated phosphatidyl-myo-inositol pentamannoside (R11997, EC 2.4.1.-). Catalysed by alpha-1,2-mannosyltransferase: MSMEI_5018.
Bilirubin <=> Biliverdin. Bilirubin + Oxidised coenzyme F420-(gamma-Glu)n <=> Biliverdin + Reduced coenzyme F420-(gamma-Glu)n (R12481, EC 1.3.98.-). Catalysed by F420H(2)-dependent biliverdin reductase: MSMEI_3790.
Daidzin <=> Daidzein. Daidzin + H2O <=> Daidzein + beta-D-Glucose (R13051, EC 3.2.1.21). Catalysed by beta-glucosidase: MSMEI_2496; beta-glucosidase: MSMEI_5010.
2-Aminoethylphosphonate <=> Phosphonoacetaldehyde. 2-Aminoethylphosphonate + Oxygen + H2O <=> Phosphonoacetaldehyde + Ammonia + Hydrogen peroxide (R13389, EC 1.5.3.27). Catalysed by 2-(methylaminoethyl)phosphonate oxidase: MSMEI_0281.
1,3,4,6-Tetrachloro-1,4-cyclohexadiene + H2O <=> 2,4,5-Trichloro-2,5-cyclohexadiene-1-ol + Hydrochloric acid (R05369, EC 3.8.1.5). Catalysed by haloalkane dehalogenase: dhmA1, dhaA.
2,4,5-Trichloro-2,5-cyclohexadiene-1-ol + H2O <=> 2,5-Dichloro-2,5-cyclohexadiene-1,4-diol + Hydrochloric acid (R05370, EC 3.8.1.5). Catalysed by haloalkane dehalogenase: dhmA1, dhaA.

Other genes on the map
MSMEI_5120: Steroid Delta-isomerase [K01822; EC 5.3.3.1]
MSMEI_5708: Nuclear transport factor 2 [K01822; EC 5.3.3.1]
MSMEI_6613: hypothetical protein [K01822; EC 5.3.3.1]
MSMEI_4815: ATP synthase a chain [K02108]
MSMEI_4812: ATP synthase delta chain AtpH [K02109]
MSMEI_4813: ATP synthase B chain AtpF [K02109]
MSMEI_4814: ATP synthase C chain [K02110]
MSMEI_4811: ATP synthase subunit alpha [K02111; EC 7.1.2.2, 7.2.2.1]
MSMEI_4809: ATP synthase beta chain [K02112; EC 7.1.2.2, 7.2.2.1]
MSMEI_4808: ATP synthase epsilon chain [K02114]
MSMEI_4810: ATP synthase gamma chain [K02115]
ctaD (MSMEI_1010): Cytochrome c oxidase subunit 1 [K02274; EC 7.1.1.9]
ctaD (MSMEI_2261): Cytochrome c oxidase subunit 1 [K02274; EC 7.1.1.9]
ctaD (MSMEI_4329): Cytochrome c oxidase subunit 1 [K02274; EC 7.1.1.9]
ctaC (MSMEI_4167): Transmembrane cytochrome C oxidase (Subunit II) ctaC (Transmembrane cytochrome C oxidase subunit II ctaC) [K02275; EC 7.1.1.9]
ctaE (MSMEI_4160): Cytochrome c oxidase subunit 3 [K02276; EC 7.1.1.9]
MSMEI_0488: Glucosamine-6-phosphate deaminase [K02564; EC 3.5.99.6]
MSMEI_2070: Glucosamine-6-phosphate deaminase [K02564; EC 3.5.99.6]
MSMEI_4752: Ferredoxin [K02639]
MSMEI_4133: Penicillin-binding membrane protein PbpB [K03587; EC 3.4.16.4]
MSMEI_3376: FAD-dependent pyridine nucleotide-disulfide oxidoreductase [K03885; EC 1.6.5.9]
ndh (MSMEI_3536): Membrane NADH dehydrogenase NdhA [K03885; EC 1.6.5.9]
MSMEI_4325: FAD-dependent pyridine nucleotide-disulfide oxidoreductase [K03885; EC 1.6.5.9]
MSMEI_5293: FAD-dependent pyridine nucleotide-disulfide oxidoreductase [K03885; EC 1.6.5.9]
MSMEI_6637: FAD-dependent pyridine nucleotide-disulfide oxidoreductase [K03885; EC 1.6.5.9]
qcrC (MSMEI_4161): Ubiquinol-cytochrome C reductase QcrC [K03889; EC 7.1.1.8]
qcrA (MSMEI_4162): Rieske iron-sulfur protein QcrA [K03890; EC 7.1.1.8]
qcrB (MSMEI_4163): Ubiquinol-cytochrome C reductase QcrB [K03891; EC 7.1.1.8]
pbpA (MSMEI_0033): Penicillin-binding protein PbpA [K05364]
dacB1 (MSMEI_1622): putative D-alanyl-D-alanine carboxypeptidase Dacb2 [K07258; EC 3.4.16.4]
dacB (MSMEI_2371): putative D-alanyl-D-alanine carboxypeptidase Dacb2 [K07258; EC 3.4.16.4]
dacB (MSMEI_2372): putative D-alanyl-D-alanine carboxypeptidase Dacb2 (penicillin-binding protein) [K07258; EC 3.4.16.4]
MSMEI_5954: D-alanyl-D-alanine carboxypeptidase DacB1 [K07259; EC 3.4.16.4, 3.4.21.-]
MSMEI_1860: Peptidase M15B and M15C, D,D-carboxypeptidase VanY/endolysin [K07260; EC 3.4.17.14]
MSMEI_0024: Putative L-ornithine 5-/L-lysine 6-monooxygenase [K10531; EC 1.14.13.195, 1.14.13.196]
aftA (MSMEI_6218): Conserved transmembrane protein [K13686; EC 2.4.2.46]
MSMEI_6232: Conserved transmembrane protein [K13687; EC 2.4.2.-]
MSMEI_2050: Peptidase C45 acyl-coenzyme A:6-aminopenicillanic acid acyl-transferase [K19200]
MSMEI_1177: Fatty acid desaturase [K22769; EC 1.14.19.-]
MSMEI_1703: Fatty acid desaturase [K22769; EC 1.14.19.-]
MSMEI_1846: Fatty acid desaturase [K22769; EC 1.14.19.-]
MSMEI_6653: Fatty acid desaturase [K22769; EC 1.14.19.-]
MSMEI_1702: Oxidoreductase FAD-binding region [K22770]
MSMEI_1845: Oxidoreductase FAD-binding domain protein [K22770]
MSMEI_6654: Oxidoreductase FAD-binding domain protein [K22770]
ctaF (MSMEI_4166): Conserved integral membrane protein [K27109; EC 7.1.1.9]
MSMEI_1781: putative transcriptional regulator, LytR family [K27775]

The pathway described above: Metabolic pathways - Mycolicibacterium smegmatis MC2 155
KEGG pathway msg01100

Modules complete in this genome
Valine/isoleucine biosynthesis, pyruvate => valine / 2-oxobutanoate => isoleucine (M00019)
Serine biosynthesis, glycerate-3P => serine (M00020)
Cysteine biosynthesis, serine => cysteine (M00021)
Shikimate pathway, phosphoenolpyruvate + erythrose-4P => chorismate (M00022)
GABA (gamma-Aminobutyrate) shunt (M00027)
Tetrahydrofolate biosynthesis, GTP => THF (M00126)
C10-C20 isoprenoid biosynthesis, bacteria (M00364)
C10-C20 isoprenoid biosynthesis, archaea (M00365)
Histidine biosynthesis, PRPP => histidine (M00026)
Ornithine biosynthesis, glutamate => ornithine (M00028)
De novo purine biosynthesis, PRPP + glutamine => IMP (M00048)
Adenine ribonucleotide biosynthesis, IMP => ADP,ATP (M00049)
Guanine ribonucleotide biosynthesis, IMP => GDP,GTP (M00050)
Pyrimidine ribonucleotide biosynthesis, UMP => UDP/UTP,CDP/CTP (M00052)
Ectoine biosynthesis, aspartate => ectoine (M00033)
Deoxyribonucleotide biosynthesis, ADP/GDP/CDP/UDP => dATP/dGTP/dCTP/dUTP (M00053)
Leucine degradation, leucine => acetoacetate + acetyl-CoA (M00036)
beta-Oxidation, acyl-CoA synthesis (M00086)
Cysteine biosynthesis, homocysteine + serine => cysteine (M00338)
NADH:quinone oxidoreductase, prokaryotes (M00144)
Succinate dehydrogenase, prokaryotes (M00149)
Citrate cycle, first carbon oxidation, oxaloacetate => 2-oxoglutarate (M00010)
Citrate cycle, second carbon oxidation, 2-oxoglutarate => oxaloacetate (M00011)
Glycolysis, core module involving three-carbon compounds (M00002)
Gluconeogenesis, oxaloacetate => fructose-6P (M00003)
Pentose phosphate pathway (Pentose phosphate cycle) (M00004)
PRPP biosynthesis, ribose-5P => PRPP (M00005)
Pentose phosphate pathway, oxidative phase, glucose-6P => ribulose-5P (M00006)
Glycolysis (Embden-Meyerhof pathway), glucose => pyruvate (M00001)
NAD biosynthesis, aspartate => quinolinate => NAD (M00115)
Pantothenate biosynthesis, valine/L-aspartate => pantothenate (M00119)
Pentose phosphate pathway, non-oxidative phase, fructose-6P => ribose-5P (M00007)
Entner-Doudoroff pathway, glucose-6P => glyceraldehyde-3P + pyruvate (M00008)
Citrate cycle (TCA cycle, Krebs cycle) (M00009)
Proline biosynthesis, glutamate => proline (M00015)
Lysine biosynthesis, succinyl-DAP pathway, aspartate => lysine (M00016)
Threonine biosynthesis, aspartate => homoserine => threonine (M00018)
Coenzyme A biosynthesis, pantothenate => CoA (M00120)
Cobalamin biosynthesis, cobyrinate a,c-diamide => cobalamin (M00122)
Biotin biosynthesis, pimeloyl-ACP/CoA => biotin (M00123)
C5 isoprenoid biosynthesis, non-mevalonate pathway (M00096)
Lycopene biosynthesis, geranylgeranyl-PP => lycopene (M00097)
Propanoyl-CoA metabolism, propanoyl-CoA => succinyl-CoA (M00741)
Assimilatory sulfate reduction, sulfate => H2S (M00176)
Trans-cinnamate degradation, trans-cinnamate => acetyl-CoA (M00545)
Purine degradation, xanthine => urea (M00546)
Cytochrome bc1 complex respiratory unit (M00151)
Cytochrome c oxidase, prokaryotes (M00155)
UDP-Glc biosynthesis, Glc => UDP-Glc (M00549)
Galactonate degradation, De Ley-Doudoroff pathway, galactonate => glycerate-3P (M00552)
Glycine cleavage system (M00621)
Galactose degradation, Leloir pathway, galactose => alpha-D-glucose-1P (M00632)
UDP-Gal biosynthesis, Gal => UDP-Gal (M00554)
Dissimilatory nitrate reduction, nitrate => ammonia (M00530)
Isoleucine biosynthesis, threonine => 2-oxobutanoate => isoleucine (M00570)
F-type ATPase, prokaryotes and chloroplasts (M00157)
Phosphate acetyltransferase-acetate kinase pathway, acetyl-CoA => acetate (M00579)
Leucine biosynthesis, 2-oxoisovalerate => 2-oxoisocaproate (M00432)
Fatty acid biosynthesis, initiation (M00082)
Fatty acid biosynthesis, elongation (M00083)
Pyruvate oxidation, pyruvate => acetyl-CoA (M00307)
beta-Oxidation (M00087)
Phosphatidylethanolamine (PE) biosynthesis, PA => PS => PE (M00093)
Arginine biosynthesis, ornithine => arginine (M00844)
Siroheme biosynthesis, glutamyl-tRNA => siroheme (M00846)
dTDP-L-Rha biosynthesis, Glc-1P => dTDP-L-Rha (M00793)
Glycogen biosynthesis, glucose-1P => glycogen/starch (M00854)
Lipoic acid biosynthesis, plants and bacteria, octanoyl-ACP => dihydrolipoyl-E2/H (M00881)
Pyrimidine deoxyribonucleotide biosynthesis, UDP => dTTP (M00938)
Proline degradation, proline => glutamate (M00970)
Proline metabolism (M00972)
Guanine ribonucleotide degradation, GMP => Urate (M00959)
Heme biosynthesis, bacteria, glutamyl-tRNA => coproporphyrin III => heme (M00926)
UDP-GlcNAc biosynthesis, prokaryotes, Fru-6P => UDP-GlcNAc (M00909)
Adenine ribonucleotide degradation, AMP => Urate (M00958)
Pyridoxal phosphate biosynthesis, R5P + glyceraldehyde-3P + glutamine => pyridoxal-P (M00916)
UDP-MurNAc biosynthesis, Fru-6P => UDP-MurNAc (M00995)
Ergothioneine biosynthesis, bacteria, histidine => ergothioneine (M01062)
Ornithine-ammonia cycle (M00978)
Galactofuranan biosynthesis, decaprenyl phosphate + UDP-GlcNAc (+ dTDP-Rha/UDP-Galf) => GL-5 (M00888)
Mycolic acid biosynthesis, meromycolic acid + alpha-carboxyacyl-CoA + trehalose => TMM => TDM/mAGP/GMM (M00887)
UDP-Galf biosynthesis, UDP-Glc => UDP-Galf (M01004)
Methylcitrate cycle (M00982)
GDP-Man biosynthesis, Fru-6P => GDP-Man (M01000)

Related pathways
Glycolysis / Gluconeogenesis; Citrate cycle (TCA cycle); Pentose phosphate pathway; Pentose and glucuronate interconversions; Fructose and mannose metabolism; Galactose metabolism; Ascorbate and aldarate metabolism; Fatty acid biosynthesis; Fatty acid degradation; Mycolic acid biosynthesis; Steroid biosynthesis; Secondary bile acid biosynthesis; Ubiquinone and other terpenoid-quinone biosynthesis; Oxidative phosphorylation; Arginine biosynthesis; Purine metabolism; Caffeine metabolism; Pyrimidine metabolism; Alanine, aspartate and glutamate metabolism; Glycine, serine and threonine metabolism; Monobactam biosynthesis; Cysteine and methionine metabolism; Valine, leucine and isoleucine degradation; Valine, leucine and isoleucine biosynthesis; Lysine biosynthesis; Lysine degradation; Penicillin and cephalosporin biosynthesis; Arginine and proline metabolism; Carbapenem biosynthesis; Histidine metabolism; Tyrosine metabolism; Phenylalanine metabolism; Chlorocyclohexane and chlorobenzene degradation; Benzoate degradation; Fluorobenzoate degradation; Tryptophan metabolism; Phenylalanine, tyrosine and tryptophan biosynthesis; Novobiocin biosynthesis; Phenazine biosynthesis; beta-Alanine metabolism; Taurine and hypotaurine metabolism; Selenocompound metabolism; Cyanoamino acid metabolism; D-Amino acid metabolism; Glutathione metabolism; Starch and sucrose metabolism; Other types of O-glycan biosynthesis; Mannose type O-glycan biosynthesis; Amino sugar and nucleotide sugar metabolism; Streptomycin biosynthesis; Polyketide sugar unit biosynthesis; Acarbose and validamycin biosynthesis; Lipopolysaccharide biosynthesis; O-Antigen nucleotide sugar biosynthesis; O-Antigen repeat unit biosynthesis; Exopolysaccharide biosynthesis; Peptidoglycan biosynthesis; Teichoic acid biosynthesis; Glycerolipid metabolism; Inositol phosphate metabolism; Glycerophospholipid metabolism; Arabinogalactan biosynthesis - Mycobacterium; alpha-Linolenic acid metabolism; Sphingolipid metabolism; Pyruvate metabolism; Dioxin degradation; Xylene degradation; Toluene degradation; Chloroalkane and chloroalkene degradation; Naphthalene degradation; Aminobenzoate degradation; Glyoxylate and dicarboxylate metabolism; Nitrotoluene degradation; Propanoate metabolism; Styrene degradation; Butanoate metabolism; C5-Branched dibasic acid metabolism; One carbon pool by folate; Methane metabolism; Carbon fixation by Calvin cycle; Other carbon fixation pathways; Thiamine metabolism; Riboflavin metabolism; Vitamin B6 metabolism; Nicotinate and nicotinamide metabolism; Pantothenate and CoA biosynthesis; Biotin metabolism; Lipoic acid metabolism; Folate biosynthesis; Atrazine degradation; Porphyrin metabolism; Terpenoid backbone biosynthesis; Limonene degradation; Carotenoid biosynthesis; Pinene, camphor and geraniol degradation; Nitrogen metabolism; Sulfur metabolism; Caprolactam degradation; Degradation of flavonoids; Steroid degradation; Biosynthesis of various plant secondary metabolites; Biosynthesis of unsaturated fatty acids; Biosynthesis of siderophore group nonribosomal peptides; Biosynthesis of enediyne antibiotics
